N-Glycan biosynthesis in Clostridium botulinum (strain Kyoto / Type A2)
Subsystem of Path2Models BMID000000141819, a genome-scale metabolic model of Clostridium botulinum (strain Kyoto / Type A2). It holds 1 reaction and 1 gene.
The model assigns no subsystems; reactions are grouped by the KEGG pathway of their KEGG reaction, so a group may be only a fragment of its pathway. Arrows are two-way because the pipeline did not curate directions.

1. GDPmannose:dolichyl-phosphate O-beta-D-mannosyltransferase (MNXR59218_i), EC 2.4.1.83
   H(+) + GDP-alpha-D-mannose + Dolichyl phosphate <=> Dolichyl phosphate D-mannose + GDP(2-)  (intracellular)
   Genes: CLM_0355
   KEGG R01009